Path2Models BMID000000142841: Terpenoid backbone biosynthesis
Organism: Mycobacterium canettii CIPT 140070010
17 reactions and 25 genes.
The model assigns no subsystems; reactions are grouped by the KEGG pathway of their KEGG reaction, so a group may be only a fragment of its pathway. Arrows are two-way because the pipeline did not curate directions.

reaction | equation | compartment | EC | gene rule | PMID
MNXR341_i: Acetyl-CoA:acetyl-CoA C-acetyltransferase | CoA + acetoacetyl-CoA(4-) <=> 2 acetyl-CoA(4-) | intracellular | 2.3.1.16, 2.3.1.9 | BN42_10287 or BN42_20639 or BN42_20703 or BN42_20922 or BN42_21228 or BN42_30132 or BN42_90014 or BN42_90041 or BN42_90051 | -
MNXR1819_i: 1-Deoxy-D-xylulose-5-phosphate pyruvate-lyase (carboxylating) | H(+) + pyruvate + D-glyceraldehyde 3-phosphate <=> CO(2) + 1-deoxy-D-xylulose 5-phosphate(2-) | intracellular | 2.2.1.7 | BN42_40656 or BN42_50040 | -
MNXR1818_i: 1-Deoxy-D-xylulose-5-phosphate isomeroreductase | H(+) + NADPH + 1-deoxy-D-xylulose 5-phosphate(2-) <=> 2-C-methyl-D-erythritol 4-phosphate(2-) + NADP(+) | intracellular | 1.1.1.267 | BN42_40865 | -
MNXR3483_i: CTP: 2-C-Methyl-D-erythritol 4-phosphate cytidylyltransferase | H(+) + diphosphate(3-) + 4-CDP-2-C-methyl-D-erythritol(2-) <=> H(+) + 2-C-methyl-D-erythritol 4-phosphate(2-) + CTP(3-) | intracellular | 2.7.7.60 | BN42_90081 | -
MNXR57608_i: dimethyallyl diphosphate:NADP+ oxidoreductase | Dimethylallyl diphosphate + H2O + NADP(+) <=> H(+) + NADPH + 1-hydroxy-2-methyl-2-(E)-butenyl 4-diphosphate | intracellular | 1.17.1.2 | BN42_20958 or BN42_50041 | -
MNXR57061_i: (E)-4-hydroxy-3-methylbut-2-en-1-yl-diphosphate:oxidized ferredoxin oxidoreductase (hydrating) | H(+) + 2-C-methyl-D-erythritol 2,4-cyclic diphosphate(2-) + 2 reduced ferredoxin <=> 2 oxidized ferredoxin + H2O + 1-hydroxy-2-methyl-2-(E)-butenyl 4-diphosphate | intracellular | 1.17.7.1 | BN42_40863 | -
MNXR55241_i: R08210 | Dimethylallyl diphosphate + H2O + NAD(+) <=> H(+) + NADH(2-) + 1-hydroxy-2-methyl-2-(E)-butenyl 4-diphosphate | intracellular | 1.17.1.2 | BN42_20958 or BN42_50041 | -
MNXR57060_i: isopentenyl-diphosphate:NAD(P)+ oxidoreductase | H2O + NADP(+) + Isopentenyl diphosphate <=> H(+) + NADPH + 1-hydroxy-2-methyl-2-(E)-butenyl 4-diphosphate | intracellular | 1.17.1.2 | BN42_20958 or BN42_50041 | -
MNXR55660_i: isopentenyl-diphosphate:NAD+ oxidoreductase | H2O + NAD(+) + Isopentenyl diphosphate <=> H(+) + NADH(2-) + 1-hydroxy-2-methyl-2-(E)-butenyl 4-diphosphate | intracellular | 1.17.1.2 | BN42_20958 or BN42_50041 | -
MNXR1102_i: ATP:4-(Cytidine 5'-diphospho)-2-C-methyl-D-erythritol 2-phosphotransferase | H(+) + 4-CDP-2-C-methyl-D-erythritol 2-phosphate + ADP <=> 4-CDP-2-C-methyl-D-erythritol(2-) + ATP | intracellular | 2.7.1.148 | BN42_20834 | -
MNXR3474_i: 2-Phospho-4-(cytidine 5'-diphospho)-2-C-methyl-D-erythritol CMP-lyase (cyclizing) | 4-CDP-2-C-methyl-D-erythritol 2-phosphate <=> 2-C-methyl-D-erythritol 2,4-cyclic diphosphate(2-) + CMP | intracellular | 4.6.1.12 | BN42_90080 | -
MNXR55657_i: Isopentenyl-diphosphate delta3-delta2-isomerase | Dimethylallyl diphosphate <=> Isopentenyl diphosphate | intracellular | 5.3.3.2 | BN42_21684 | -
MNXR55238_i: GPPSYN-RXN | Dimethylallyl diphosphate + Isopentenyl diphosphate <=> Geranyl diphosphate + diphosphate(3-) | intracellular | 2.5.1.1, 2.5.1.10, 2.5.1.29 | BN42_40087 or BN42_50042 or BN42_50056 | -
MNXR57259_i: Z-farnesyl diphosphate synthase | 3 H(+) + Geranyl diphosphate + Isopentenyl diphosphate <=> diphosphate(3-) + (2Z,6E)-Farnesyl diphosphate | intracellular | 2.5.1.68 | BN42_20935 | -
MNXR55607_i: Geranyl-diphosphate:isopentenyl-diphosphate geranyltrans-transferase | Geranyl diphosphate + Isopentenyl diphosphate <=> diphosphate(3-) + Farnesyl diphosphate | intracellular | 2.5.1.1, 2.5.1.10, 2.5.1.29 | BN42_40087 or BN42_50042 or BN42_50056 | -
MNXR55435_i: trans,trans-Farnesyl-diphosphate:isopentenyl-diphosphate farnesyltranstransferase | Farnesyl diphosphate + Isopentenyl diphosphate <=> diphosphate(3-) + Geranylgeranyl diphosphate | intracellular | 2.5.1.29 | BN42_40087 or BN42_50042 or BN42_50056 | -
MNXR57009_i: (2E,6E)-farnesyl-diphosphate:isopentenyl-diphosphate farnesyltranstransferase (adding 4 isopentenyl units) | Farnesyl diphosphate + 4 Isopentenyl diphosphate <=> 4 diphosphate(3-) + all-trans-Heptaprenyl diphosphate | intracellular | 2.5.1.30 | BN42_20301 or BN42_20811 | -